SRR9220803.asm1 (Gibbons-Lab/2021_microbiome_course_data): ATP-driven transport
Organism: an organism or community that the file does not name
12 reactions and 15 genes.
The model file names no subsystems; reactions are grouped by the subsystem or pathway that their identifiers have in BiGG, VMH, KEGG or MetaCyc, so a group may be only a fragment of its pathway.

reaction | equation | compartment | EC | gene rule | PMID
L-arginine transport via ABC system | L-Arginine [extracellular space] + ATP [cytosol] + H2O [cytosol] → ADP [cytosol] + L-Arginine [cytosol] + H+ [cytosol] + Phosphate [cytosol] | several | 3.6.3.21 | k141_15_186 or k141_15_300 or k141_15_417 or k141_15_418 or k141_3_6 or (k141_15_417 and k141_15_418) or (k141_15_301 and k141_15_417 and k141_15_418) | -
L-asparagine transport via ABC system | L-Asparagine [extracellular space] + ATP [cytosol] + H2O [cytosol] → ADP [cytosol] + L-Asparagine [cytosol] + H+ [cytosol] + Phosphate [cytosol] | several | - | k141_15_186 or k141_15_300 or k141_15_417 or k141_15_418 or k141_3_6 | -
Glycine transport via ABC system | ATP [cytosol] + Glycine [extracellular space] + H2O [cytosol] → ADP [cytosol] + Glycine [cytosol] + H+ [cytosol] + Phosphate [cytosol] | several | - | k141_15_186 or k141_15_300 or k141_15_417 or k141_15_418 or k141_3_6 | -
L-lysine transport via ABC system | ATP [cytosol] + H2O [cytosol] + L-Lysine [extracellular space] → ADP [cytosol] + H+ [cytosol] + L-Lysine [cytosol] + Phosphate [cytosol] | several | 3.6.3.21 | k141_15_186 or k141_15_300 or k141_15_417 or k141_15_418 or k141_15_509 or k141_3_6 | -
NAabc | ATP [cytosol] + H2O [cytosol] + Sodium [extracellular space] → ADP [cytosol] + H+ [cytosol] + Sodium [cytosol] + Phosphate [cytosol] | several | - | k141_14_25 or k141_14_32 | -
NO3abc | ATP [cytosol] + H2O [cytosol] + Nitrate [extracellular space] → ADP [cytosol] + H+ [cytosol] + Nitrate [cytosol] + Phosphate [cytosol] | several | - | k141_14_143 | -
PHEabc | ATP [cytosol] + H2O [cytosol] + L-Phenylalanine [extracellular space] → ADP [cytosol] + H+ [cytosol] + L-Phenylalanine [cytosol] + Phosphate [cytosol] | several | - | k141_15_186 or k141_15_300 or k141_15_417 or k141_15_418 or k141_3_6 | -
Raffinose transport via ABC system (import) | ATP [cytosol] + H2O [cytosol] + Raffinose [extracellular space] → ADP [cytosol] + H+ [cytosol] + Phosphate [cytosol] + Raffinose [cytosol] | several | - | k141_23_37 | -
L-serine transport via ABC system | ATP [cytosol] + H2O [cytosol] + L-Serine [extracellular space] → ADP [cytosol] + H+ [cytosol] + Phosphate [cytosol] + L-Serine [cytosol] | several | - | k141_15_186 or k141_15_300 or k141_15_417 or k141_15_418 or k141_3_6 | -
L-threonine transport via ABC system | ATP [cytosol] + H2O [cytosol] + L-Threonine [extracellular space] → ADP [cytosol] + H+ [cytosol] + Phosphate [cytosol] + L-Threonine [cytosol] | several | - | k141_15_186 or k141_15_300 or k141_15_417 or k141_15_418 or k141_3_6 or (k141_27_284 and k141_27_285 and k141_27_286 and k141_27_287) | -
TRPabc | ATP [cytosol] + H2O [cytosol] + L-Tryptophan [extracellular space] → ADP [cytosol] + H+ [cytosol] + Phosphate [cytosol] + L-Tryptophan [cytosol] | several | - | k141_15_186 or k141_15_300 or k141_15_417 or k141_15_418 or k141_3_6 | -
TYRabc | ATP [cytosol] + H2O [cytosol] + L-Tyrosine [extracellular space] → ADP [cytosol] + H+ [cytosol] + Phosphate [cytosol] + L-Tyrosine [cytosol] | several | - | k141_15_186 or k141_15_300 or k141_15_417 or k141_15_418 or k141_3_6 | -

Genes: k141_15_186, k141_15_300, k141_15_417, k141_15_418, k141_3_6, k141_15_301, k141_15_509, k141_14_25, k141_14_32, k141_14_143, k141_23_37, k141_27_284, k141_27_285, k141_27_286, k141_27_287